Ribosome - Bacteroides fragilis BOB25
KEGG pathway bfb03010
Organism: Bacteroides fragilis BOB25 (Prokaryotes > Bacteria > Bacteroidota > Bacteroides)
Genes are placed on KEGG's reference pathway by orthology. The organism may not use every step.
Class: Genetic Information Processing > Translation

## Genes
VU15_12300: 16S ribosomal RNA [K01977]
VU15_15425: 16S ribosomal RNA [K01977]
VU15_17830: 16S ribosomal RNA [K01977]
VU15_18780: 16S ribosomal RNA [K01977]
VU15_19020: 16S ribosomal RNA [K01977]
VU15_21000: 16S ribosomal RNA [K01977]
VU15_12290: 23S ribosomal RNA [K01980]
VU15_15410: 23S ribosomal RNA [K01980]
VU15_17815: 23S ribosomal RNA [K01980]
VU15_18765: 23S ribosomal RNA [K01980]
VU15_19005: 23S ribosomal RNA [K01980]
VU15_20985: 23S ribosomal RNA [K01980]
VU15_12285: 5S ribosomal RNA [K01985]
VU15_15405: 5S ribosomal RNA [K01985]
VU15_17810: 5S ribosomal RNA [K01985]
VU15_18760: 5S ribosomal RNA [K01985]
VU15_19000: 5S ribosomal RNA [K01985]
VU15_20980: 5S ribosomal RNA [K01985]
VU15_04470: 30S ribosomal protein S1 [K02945]
VU15_18040: 30S ribosomal protein S2 [K02967]
VU15_19230: 30S ribosomal protein S3 [K02982]
VU15_19135: 30S ribosomal protein S4 [K02986]
VU15_19175: 30S ribosomal protein S5 [K02988]
VU15_17255: 30S ribosomal protein S6 [K02990]
VU15_19275: 30S ribosomal protein S7 [K02992]
VU15_19190: 30S ribosomal protein S8 [K02994]
VU15_18045: 30S ribosomal protein S9 [K02996]
VU15_19265: 30S ribosomal protein S10 [K02946]
VU15_19140: 30S ribosomal protein S11 [K02948]
VU15_19280: 30S ribosomal protein S12 [K02950]
VU15_19145: 30S ribosomal protein S13 [K02952]
VU15_19195: 30S ribosomal protein S14 [K02954]
VU15_20715: 30S ribosomal protein S15 [K02956]
rpsP (VU15_12190): 30S ribosomal protein S16 [K02959]
VU15_19215: 30S ribosomal protein S17 [K02961]
VU15_17250: 30S ribosomal protein S18 [K02963]
VU15_19240: 30S ribosomal protein S19 [K02965]
VU15_00825: 30S ribosomal protein S20 [K02968]
VU15_19390: 30S ribosomal protein S21 [K02970]
VU15_18320: ubiquitin [K02927]
VU15_19330: 50S ribosomal protein L1 [K02863]
rplB (VU15_19245): 50S ribosomal protein L2 [K02886]
VU15_19260: 50S ribosomal protein L3 [K02906]
VU15_19255: 50S ribosomal protein L4 [K02926]
VU15_19200: 50S ribosomal protein L5 [K02931]
VU15_19185: 50S ribosomal protein L6 [K02933]
VU15_17245: 50S ribosomal protein L9 [K02939]
VU15_19325: 50S ribosomal protein L10 [K02864]
VU15_19335: 50S ribosomal protein L11 [K02867]
VU15_19320: 50S ribosomal protein L7/L12 [K02935]
VU15_18050: 50S ribosomal protein L13 [K02871]
VU15_19210: 50S ribosomal protein L14 [K02874]
VU15_19165: 50S ribosomal protein L15 [K02876]
VU15_19225: 50S ribosomal protein L16 [K02878]
VU15_19125: 50S ribosomal protein L17 [K02879]
VU15_19180: 50S ribosomal protein L18 [K02881]
VU15_01985: 50S ribosomal protein L19 [K02884]
VU15_07160: 50S ribosomal protein L20 [K02887]
VU15_04335: 50S ribosomal protein L21 [K02888]
VU15_19235: 50S ribosomal protein L22 [K02890]
VU15_19250: 50S ribosomal protein L23 [K02892]
VU15_19205: 50S ribosomal protein L24 [K02895]
VU15_05225: 50S ribosomal protein L25 [K02897]
VU15_04330: 50S ribosomal protein L27 [K02899]
VU15_10735: 50S ribosomal protein L28 [K02902]
VU15_19220: 50S ribosomal protein L29 [K02904]
VU15_19170: 50S ribosomal protein L30 [K02907]
VU15_14740: 50S ribosomal protein L31 [K02909]
VU15_10730: 50S ribosomal protein L33 [K02913]
VU15_01675: 50S ribosomal protein L34 [K02914]
VU15_07155: 50S ribosomal protein L35 [K02916]
